Fatty acid synthesis in Ruminococcaceae nov ERR1204059
Subsystem of AGORA2 Ruminococcaceae nov ERR1204059, a genome-scale metabolic model of Ruminococcaceae nov ERR1204059, version 2.01. It holds 96 reactions and 8 genes.

- H+ + Malonyl-[acyl-carrier protein] + Octanoyl-ACP (n-C8:0ACP) -> 3-Oxodecanoyl-[acyl-carrier protein] + acyl carrier protein + CO2 in the cytosol. 3-oxoacyl-[acyl-carrier-protein] synthase (n-C10:0) (EC 2.3.1.41), encoded by ERR1204059.contigs.RAST.CDS.1451 and ERR1204059.contigs.RAST.CDS.1446. MetaNetX MNXR81380.
- 3-Oxodecanoyl-[acyl-carrier protein] + H+ + NADPH <-> (R)-3-Hydroxydecanoyl-[acyl-carrier protein] + NADP+ in the cytosol. 3-oxoacyl-[acyl-carrier-protein] reductase (n-C10:0) (EC 1.1.1.100), encoded by ERR1204059.contigs.RAST.CDS.1450 or ERR1204059.contigs.RAST.CDS.294 or ERR1204059.contigs.RAST.CDS.741. MetaNetX MNXR68183.
- 10-methyl-undecanoyl-ACP + H+ + Malonyl-[acyl-carrier protein] -> 12-methyl-3-oxo-tridecanoyl-ACP + acyl carrier protein + CO2 in the cytosol. 10-methyl-undecanoyl-ACPmalonyl-[acyl-carrier-protein] C-acyltransferase (decarboxylating) (EC 2.3.1.41), encoded by ERR1204059.contigs.RAST.CDS.1446 and ERR1204059.contigs.RAST.CDS.1451. MetaNetX MNXR47572.
- 12-methyl-3-oxo-tridecanoyl-ACP + H+ + NADPH <-> 12-methyl-3-hydroxy-tridecanoyl-ACP + NADP+ in the cytosol. 12-methyl-3-oxo-tridecanoyl-ACPNADP+ oxidoreductase (EC 1.1.1.100), encoded by ERR1204059.contigs.RAST.CDS.1450 or ERR1204059.contigs.RAST.CDS.294 or ERR1204059.contigs.RAST.CDS.741. MetaNetX MNXR27700.
- Decanoyl-ACP (n-C10:0ACP) + H+ + Malonyl-[acyl-carrier protein] -> 3-Oxododecanoyl-[acyl-carrier protein] + acyl carrier protein + CO2 in the cytosol. 3-oxoacyl-[acyl-carrier-protein] synthase (n-C12:0) (EC 2.3.1.41), encoded by ERR1204059.contigs.RAST.CDS.1446 and ERR1204059.contigs.RAST.CDS.1451. MetaNetX MNXR81381.
- 3-Oxododecanoyl-[acyl-carrier protein] + H+ + NADPH <-> (R)-3-Hydroxydodecanoyl-[acyl-carrier protein] + NADP+ in the cytosol. 3-oxoacyl-[acyl-carrier-protein] reductase (n-C12:0) (EC 1.1.1.100), encoded by ERR1204059.contigs.RAST.CDS.294 or ERR1204059.contigs.RAST.CDS.741 or ERR1204059.contigs.RAST.CDS.1450. MetaNetX MNXR68184.
- 12-methyl-tridecanoyl-ACP + H+ + Malonyl-[acyl-carrier protein] -> 14-methyl-3-oxo-pentadecanoyl-ACP + acyl carrier protein + CO2 in the cytosol. 12-methyl-tridecanoyl-ACPmalonyl-[acyl-carrier-protein] C-acyltransferase (decarboxylating) (EC 2.3.1.41), encoded by ERR1204059.contigs.RAST.CDS.1451 and ERR1204059.contigs.RAST.CDS.1446. MetaNetX MNXR47573.
- 14-methyl-3-oxo-pentadecanoyl-ACP + H+ + NADPH <-> 14-methyl-3-hydroxy-pentadecanoyl-ACP + NADP+ in the cytosol. 14-methyl-3-oxo-pentadecanoyl-ACPNADP+ oxidoreductase (EC 1.1.1.100), encoded by ERR1204059.contigs.RAST.CDS.1450 or ERR1204059.contigs.RAST.CDS.294 or ERR1204059.contigs.RAST.CDS.741. MetaNetX MNXR27704.
- Dodecanoyl-ACP (n-C12:0ACP) + H+ + Malonyl-[acyl-carrier protein] -> 3-Oxotetradecanoyl-[acyl-carrier protein] + acyl carrier protein + CO2 in the cytosol. 3-oxoacyl-[acyl-carrier-protein] synthase (n-C14:0) (EC 2.3.1.41), encoded by ERR1204059.contigs.RAST.CDS.1451 and ERR1204059.contigs.RAST.CDS.1446. MetaNetX MNXR81382.
- 3-Oxotetradecanoyl-[acyl-carrier protein] + H+ + NADPH <-> (R)-3-Hydroxytetradecanoyl-[acyl-carrier protein] + NADP+ in the cytosol. 3-oxoacyl-[acyl-carrier-protein] reductase (n-C14:0) (EC 1.1.1.100), encoded by ERR1204059.contigs.RAST.CDS.741 or ERR1204059.contigs.RAST.CDS.294 or ERR1204059.contigs.RAST.CDS.1450. MetaNetX MNXR68185.
- H+ + Malonyl-[acyl-carrier protein] + Myristoyl-ACP (n-C14:0ACP) -> 3-Oxohexadecanoyl-[acyl-carrier protein] + acyl carrier protein + CO2 in the cytosol. 3-oxoacyl-[acyl-carrier-protein] synthase (n-C16:0) (EC 2.3.1.41), encoded by ERR1204059.contigs.RAST.CDS.1451 and ERR1204059.contigs.RAST.CDS.1446. MetaNetX MNXR81383.
- 3-Oxohexadecanoyl-[acyl-carrier protein] + H+ + NADPH <-> R-3-hydroxypalmitoyl-[acyl-carrier protein] + NADP+ in the cytosol. 3-oxoacyl-[acyl-carrier-protein] reductase (n-C16:0) (EC 1.1.1.100), encoded by ERR1204059.contigs.RAST.CDS.1450 or ERR1204059.contigs.RAST.CDS.294 or ERR1204059.contigs.RAST.CDS.741. MetaNetX MNXR68186.
- H+ + Malonyl-[acyl-carrier protein] + Palmitoyl-ACP (n-C16:0ACP) -> 3-Oxooctadecanoyl-[acyl-carrier protein] + acyl carrier protein + CO2 in the cytosol. 3-oxoacyl-[acyl-carrier-protein] synthase (n-C18:0) (EC 2.3.1.41), encoded by ERR1204059.contigs.RAST.CDS.1451 and ERR1204059.contigs.RAST.CDS.1446. MetaNetX MNXR79893.
- 3-Oxooctadecanoyl-[acyl-carrier protein] + H+ + NADPH <-> (R)-3-Hydroxyoctadecanoyl-[acyl-carrier protein] + NADP+ in the cytosol. 3-oxoacyl-[acyl-carrier-protein] reductase (n-C18:0) (EC 1.1.1.100), encoded by ERR1204059.contigs.RAST.CDS.1450 or ERR1204059.contigs.RAST.CDS.741 or ERR1204059.contigs.RAST.CDS.294. MetaNetX MNXR27735.
- 2-methylpropionyl-ACP,isobutyryl-ACP + H+ + Malonyl-[acyl-carrier protein] -> 4-methyl-3-oxo-pentanoyl-ACP + acyl carrier protein + CO2 in the cytosol. 2-methylpropionyl-ACPmalonyl-[acyl-carrier-protein] C-acyltransferase (decarboxylating) (EC 2.3.1.41), encoded by ERR1204059.contigs.RAST.CDS.1446 and ERR1204059.contigs.RAST.CDS.1451. MetaNetX MNXR47568.
- 4-methyl-3-oxo-pentanoyl-ACP + H+ + NADPH <-> 4-methyl-3-hydroxy-pentanoyl-ACP + NADP+ in the cytosol. 4-methyl-3-oxo-pentanoyl-ACPNADP+ oxidoreductase (EC 1.1.1.100), encoded by ERR1204059.contigs.RAST.CDS.1450 or ERR1204059.contigs.RAST.CDS.294 or ERR1204059.contigs.RAST.CDS.741. MetaNetX MNXR27684.
- 3-methylbutanoyl-ACP,isovaleryl-ACP + H+ + Malonyl-[acyl-carrier protein] -> 5-methyl-3-oxo-hexanoyl-ACP + acyl carrier protein + CO2 in the cytosol. 3-methylbutanoyl-ACPmalonyl-[acyl-carrier-protein] C-acyltransferase (decarboxylating) (EC 2.3.1.41), encoded by ERR1204059.contigs.RAST.CDS.1446 and ERR1204059.contigs.RAST.CDS.1451. MetaNetX MNXR47561.
- 5-methyl-3-oxo-hexanoyl-ACP + H+ + NADPH <-> 5-methyl-3-hydroxy-hexanoyl-ACP + NADP+ in the cytosol. 5-methyl-3-oxo-hexanoyl-ACPNADP+ oxidoreductase (EC 1.1.1.100), encoded by ERR1204059.contigs.RAST.CDS.294 or ERR1204059.contigs.RAST.CDS.741 or ERR1204059.contigs.RAST.CDS.1450. MetaNetX MNXR27659.
- 5-methyl-3-hydroxy-hexanoyl-ACP -> 5-methyl-trans-hex-2-enoyl-ACP + H2O in the cytosol. 5-methyl-3-hydroxy-hexanoyl-ACP hydro-lyase (EC 4.2.1.59), no gene assigned. MetaNetX MNXR27660.
- 5-methyl-trans-hex-2-enoyl-ACP + H+ + NADPH -> 5-methyl-hexanoyl-ACP + NADP+ in the cytosol. 5mthex2eACP[c][e]:nad[c]P+ oxidoreductase (A-specific) (EC 1.3.1.10), no gene assigned. MetaNetX MNXR27661.
- 5-methyl-hexanoyl-ACP + H+ + Malonyl-[acyl-carrier protein] -> 7-methyl-3-oxo-octanoyl-ACP + acyl carrier protein + CO2 in the cytosol. 5-methyl-hexanoyl-ACPmalonyl-[acyl-carrier-protein] C-acyltransferase (decarboxylating) (EC 2.3.1.41), encoded by ERR1204059.contigs.RAST.CDS.1446 and ERR1204059.contigs.RAST.CDS.1451. MetaNetX MNXR47562.
- 7-methyl-3-oxo-octanoyl-ACP + H+ + NADPH <-> 7-methyl-3-hydroxy-octanoyl-ACP + NADP+ in the cytosol. 7-methyl-3-oxo-octanoyl-ACPNADP+ oxidoreductase (EC 1.1.1.100), encoded by ERR1204059.contigs.RAST.CDS.1450 or ERR1204059.contigs.RAST.CDS.294 or ERR1204059.contigs.RAST.CDS.741. MetaNetX MNXR27663.
- 7-methyl-3-hydroxy-octanoyl-ACP -> 7-methyl-trans-oct-2-enoyl-ACP + H2O in the cytosol. 7-methyl-3-hydroxy-octanoyl-ACP hydro-lyase (EC 4.2.1.59), no gene assigned. MetaNetX MNXR27664.
- 7-methyl-trans-oct-2-enoyl-ACP + H+ + NADPH -> 7-methyl-octanoyl-ACP + NADP+ in the cytosol. 7mtoct2eACP[c][e]:nad[c]P+ oxidoreductase (A-specific) (EC 1.3.1.10), no gene assigned. MetaNetX MNXR27665.
- 7-methyl-octanoyl-ACP + H+ + Malonyl-[acyl-carrier protein] -> 9-methyl-3-oxo-decanoyl-ACP + acyl carrier protein + CO2 in the cytosol. 7-methyl-octanoyl-ACPmalonyl-[acyl-carrier-protein] C-acyltransferase (decarboxylating) (EC 2.3.1.41), encoded by ERR1204059.contigs.RAST.CDS.1446 and ERR1204059.contigs.RAST.CDS.1451. MetaNetX MNXR47563.
- 9-methyl-3-oxo-decanoyl-ACP + H+ + NADPH <-> 9-methyl-3-hydroxy-decanoyl-ACP + NADP+ in the cytosol. 9-methyl-3-oxo-decanoyl-ACPNADP+ oxidoreductase (EC 1.1.1.100), encoded by ERR1204059.contigs.RAST.CDS.741 or ERR1204059.contigs.RAST.CDS.294 or ERR1204059.contigs.RAST.CDS.1450. MetaNetX MNXR27667.
- 9-methyl-3-hydroxy-decanoyl-ACP -> 9-methyl-trans-dec-2-enoyl-ACP + H2O in the cytosol. 9-methyl-3-hydroxy-decanoyl-ACP hydro-lyase (EC 4.2.1.59), no gene assigned. MetaNetX MNXR27668.
- 9-methyl-trans-dec-2-enoyl-ACP + H+ + NADH -> 9-methyl-decanoyl-ACP + NAD+ in the cytosol. 9-methyl-trans-dec-2-enoyl-ACPNAD+ oxidoreductase (A-specific) (EC 1.3.1.9), no gene assigned. MetaNetX MNXR27715.
- 9-methyl-decanoyl-ACP + H+ + Malonyl-[acyl-carrier protein] -> 11-methyl-3-oxo-dodecanoyl-ACP + acyl carrier protein + CO2 in the cytosol. 9-methyl-decanoyl-ACPmalonyl-[acyl-carrier-protein] C-acyltransferase (decarboxylating) (EC 2.3.1.41), encoded by ERR1204059.contigs.RAST.CDS.1446 and ERR1204059.contigs.RAST.CDS.1451. MetaNetX MNXR47564.
- 11-methyl-3-oxo-dodecanoyl-ACP + H+ + NADPH <-> 11-methyl-3-hydroxy-dodecanoyl-ACP + NADP+ in the cytosol. 11-methyl-3-oxo-dodecanoyl-ACPNADP+ oxidoreductase (EC 1.1.1.100), encoded by ERR1204059.contigs.RAST.CDS.1450 or ERR1204059.contigs.RAST.CDS.294 or ERR1204059.contigs.RAST.CDS.741. MetaNetX MNXR27671.
- 11-methyl-3-hydroxy-dodecanoyl-ACP -> 11-methyl-trans-dodec-2-enoyl-ACP + H2O in the cytosol. 11-methyl-3-hydroxy-dodecanoyl-ACP hydro-lyase (EC 4.2.1.59), no gene assigned. MetaNetX MNXR27672.
- 11-methyl-trans-dodec-2-enoyl-ACP + H+ + NADH -> 11-methyl-dodecanoyl-ACP + NAD+ in the cytosol. 11-methyl-trans-dodec-2-enoyl-ACPNAD+ oxidoreductase (A-specific) (EC 1.3.1.9), no gene assigned. MetaNetX MNXR27716.
- 11-methyl-dodecanoyl-ACP + H+ + Malonyl-[acyl-carrier protein] -> 13-methyl-3-oxo-tetra-decanoyl-ACP + acyl carrier protein + CO2 in the cytosol. 11-methyl-dodecanoyl-ACPmalonyl-[acyl-carrier-protein] C-acyltransferase (decarboxylating) (EC 2.3.1.41), encoded by ERR1204059.contigs.RAST.CDS.1446 and ERR1204059.contigs.RAST.CDS.1451. MetaNetX MNXR47565.
- 13-methyl-3-oxo-tetra-decanoyl-ACP + H+ + NADPH <-> 13-methyl-3-hydroxy-tetra-decanoyl-ACP + NADP+ in the cytosol. 13-methyl-3-oxo-tetra-decanoyl-ACPNADP+ oxidoreductase (EC 1.1.1.100), encoded by ERR1204059.contigs.RAST.CDS.741 or ERR1204059.contigs.RAST.CDS.294 or ERR1204059.contigs.RAST.CDS.1450. MetaNetX MNXR27675.
- 13-methyl-3-hydroxy-tetra-decanoyl-ACP -> 13-methyl-trans-tetra-dec-2-enoyl-ACP + H2O in the cytosol. 13-methyl-3-hydroxy-tetra-decanoyl-ACP hydro-lyase (EC 4.2.1.59), no gene assigned. MetaNetX MNXR27676.
- 13-methyl-trans-tetra-dec-2-enoyl-ACP + H+ + NADH -> 13-methyl-tetra-decanoyl-ACP + NAD+ in the cytosol. 13-methyl-trans-tetra-dec-2-enoyl-ACPNAD+ oxidoreductase (A-specific) (EC 1.3.1.9), no gene assigned. MetaNetX MNXR27717.
- 13-methyl-tetra-decanoyl-ACP + H+ + Malonyl-[acyl-carrier protein] -> 15-methyl-3-oxo-hexa-decanoyl-ACP + acyl carrier protein + CO2 in the cytosol. 13-methyl-tetra-decanoyl-ACPmalonyl-[acyl-carrier-protein] C-acyltransferase (decarboxylating) (EC 2.3.1.41), encoded by ERR1204059.contigs.RAST.CDS.1446 and ERR1204059.contigs.RAST.CDS.1451. MetaNetX MNXR47566.
- 15-methyl-3-oxo-hexa-decanoyl-ACP + H+ + NADPH <-> 15-methyl-3-hydroxy-hexa-decanoyl-ACP + NADP+ in the cytosol. 15-methyl-3-oxo-hexa-decanoyl-ACPNADP+ oxidoreductase (EC 1.1.1.100), encoded by ERR1204059.contigs.RAST.CDS.741 or ERR1204059.contigs.RAST.CDS.294 or ERR1204059.contigs.RAST.CDS.1450. MetaNetX MNXR27679.
- 15-methyl-3-hydroxy-hexa-decanoyl-ACP -> 15-methyl-trans-hexa-dec-2-enoyl-ACP + H2O in the cytosol. 15-methyl-3-hydroxy-hexa-decanoyl-ACP hydro-lyase (EC 4.2.1.59), no gene assigned. MetaNetX MNXR27680.
- 15-methyl-trans-hexa-dec-2-enoyl-ACP + H+ + NADPH -> 15-methyl-hexa-decanoyl-ACP + NADP+ in the cytosol. 15mtpalm2eACP[c][e]:nad[c]P+ oxidoreductase (A-specific) (EC 1.3.1.10), no gene assigned. MetaNetX MNXR27681.
- 2-methylbutanoyl-ACP,2-methylbutyryl-ACP + H+ + Malonyl-[acyl-carrier protein] -> 4-methyl-3-oxo-hexanoyl-ACP + acyl carrier protein + CO2 in the cytosol. 4-methyl-3-oxo-hexanoyl-ACPmalonyl-[acyl-carrier-protein] C-acyltransferase (decarboxylating) (EC 2.3.1.41), encoded by ERR1204059.contigs.RAST.CDS.1451 and ERR1204059.contigs.RAST.CDS.1446. MetaNetX MNXR47554.
- 4-methyl-3-oxo-hexanoyl-ACP + H+ + NADPH <-> 4-methyl-3-hydroxy-hexanoyl-ACP + NADP+ in the cytosol. 4-methyl-3-oxo-hexanoyl-ACPNADP+ oxidoreductase (EC 1.1.1.100), encoded by ERR1204059.contigs.RAST.CDS.1450 or ERR1204059.contigs.RAST.CDS.741 or ERR1204059.contigs.RAST.CDS.294. MetaNetX MNXR27634.
- 4-methyl-3-hydroxy-hexanoyl-ACP -> 4-methyl-trans-hex-2-enoyl-ACP + H2O in the cytosol. 4-methyl-3-hydroxy-hexanoyl-ACP hydro-lyase (EC 4.2.1.59), no gene assigned. MetaNetX MNXR27635.
- 4-methyl-trans-hex-2-enoyl-ACP + H+ + NADPH -> 4-methyl-hexanoyl-ACP + NADP+ in the cytosol. 4mthex2eACP[c][e]:nad[c]P+ oxidoreductase (A-specific) (EC 1.3.1.10), no gene assigned. MetaNetX MNXR27636.
- 4-methyl-hexanoyl-ACP + H+ + Malonyl-[acyl-carrier protein] -> 6-methyl-3-oxo-octanoyl-ACP + acyl carrier protein + CO2 in the cytosol. 4-methyl-hexanoyl-ACPmalonyl-[acyl-carrier-protein] C-acyltransferase (decarboxylating) (EC 2.3.1.41), encoded by ERR1204059.contigs.RAST.CDS.1451 and ERR1204059.contigs.RAST.CDS.1446. MetaNetX MNXR47555.
- 6-methyl-3-oxo-octanoyl-ACP + H+ + NADPH <-> 6-methyl-3-hydroxy-octanoyl-ACP + NADP+ in the cytosol. 6-methyl-3-oxo-octanoyl-ACPNADP+ oxidoreductase (EC 1.1.1.100), encoded by ERR1204059.contigs.RAST.CDS.741 or ERR1204059.contigs.RAST.CDS.294 or ERR1204059.contigs.RAST.CDS.1450. MetaNetX MNXR27638.
- 6-methyl-3-hydroxy-octanoyl-ACP -> 6-methyl-trans-oct-2-enoyl-ACP + H2O in the cytosol. 6-methyl-3-hydroxy-octanoyl-ACP hydro-lyase (EC 4.2.1.59), no gene assigned. MetaNetX MNXR27639.
- 6-methyl-trans-oct-2-enoyl-ACP + H+ + NADH -> 6-methyl-octanoyl-ACP + NAD+ in the cytosol. 6-methyl-trans-oct-2-enoyl-ACPNAD+ oxidoreductase (A-specific) (EC 1.3.1.9), no gene assigned. MetaNetX MNXR27708.
- 6-methyl-octanoyl-ACP + H+ + Malonyl-[acyl-carrier protein] -> 8-methyl-3-oxo-decanoyl-ACP + acyl carrier protein + CO2 in the cytosol. 6-methyl-octanoyl-ACPmalonyl-[acyl-carrier-protein] C-acyltransferase (decarboxylating) (EC 2.3.1.41), encoded by ERR1204059.contigs.RAST.CDS.1446 and ERR1204059.contigs.RAST.CDS.1451. MetaNetX MNXR47556.
- 8-methyl-3-oxo-decanoyl-ACP + H+ + NADPH <-> 8-methyl-3-hydroxy-decanoyl-ACP + NADP+ in the cytosol. 8-methyl-3-oxo-decanoyl-ACPNADP+ oxidoreductase (EC 1.1.1.100), encoded by ERR1204059.contigs.RAST.CDS.294 or ERR1204059.contigs.RAST.CDS.741 or ERR1204059.contigs.RAST.CDS.1450. MetaNetX MNXR27642.
- 8-methyl-3-hydroxy-decanoyl-ACP -> 8-methyl-trans-dec-2-enoyl-ACP + H2O in the cytosol. 8-methyl-3-hydroxy-decanoyl-ACP hydro-lyase (EC 4.2.1.59), no gene assigned. MetaNetX MNXR27643.
- 8-methyl-trans-dec-2-enoyl-ACP + H+ + NADH -> 8-methyl-decanoyl-ACP + NAD+ in the cytosol. 8-methyl-trans-dec-2-enoyl-ACPNAD+ oxidoreductase (A-specific) (EC 1.3.1.9), no gene assigned. MetaNetX MNXR27709.
- 8-methyl-decanoyl-ACP + H+ + Malonyl-[acyl-carrier protein] -> 10-methyl-3-oxo-dodecanoyl-ACP + acyl carrier protein + CO2 in the cytosol. 8-methyl-decanoyl-ACPmalonyl-[acyl-carrier-protein] C-acyltransferase (decarboxylating) (EC 2.3.1.41), encoded by ERR1204059.contigs.RAST.CDS.1446 and ERR1204059.contigs.RAST.CDS.1451. MetaNetX MNXR47557.
- 10-methyl-3-oxo-dodecanoyl-ACP + H+ + NADPH <-> 10-methyl-3-hydroxy-dodecanoyl-ACP + NADP+ in the cytosol. 10-methyl-3-oxo-dodecanoyl-ACPNADP+ oxidoreductase (EC 1.1.1.100), encoded by ERR1204059.contigs.RAST.CDS.294 or ERR1204059.contigs.RAST.CDS.741 or ERR1204059.contigs.RAST.CDS.1450. MetaNetX MNXR27646.
- 10-methyl-3-hydroxy-dodecanoyl-ACP -> 10-methyl-trans-dodec-2-enoyl-ACP + H2O in the cytosol. 10-methyl-3-hydroxy-dodecanoyl-ACP hydro-lyase (EC 4.2.1.59), no gene assigned. MetaNetX MNXR27647.
- 10-methyl-trans-dodec-2-enoyl-ACP + H+ + NADPH -> 10-methyl-dodecanoyl-ACP + NADP+ in the cytosol. 10mtddec2eACP[c][e]:nad[c]P+ oxidoreductase (A-specific) (EC 1.3.1.10), no gene assigned. MetaNetX MNXR27648.
- 10-methyl-dodecanoyl-ACP + H+ + Malonyl-[acyl-carrier protein] -> 12-methyl-3-oxo-tetra-decanoyl-ACP + acyl carrier protein + CO2 in the cytosol. 10-methyl-dodecanoyl-ACPmalonyl-[acyl-carrier-protein] C-acyltransferase (decarboxylating) (EC 2.3.1.41), encoded by ERR1204059.contigs.RAST.CDS.1451 and ERR1204059.contigs.RAST.CDS.1446. MetaNetX MNXR47558.
- 12-methyl-3-oxo-tetra-decanoyl-ACP + H+ + NADPH <-> 12-methyl-3-hydroxy-tetra-decanoyl-ACP + NADP+ in the cytosol. 12-methyl-3-oxo-tetra-decanoyl-ACPNADP+ oxidoreductase (EC 1.1.1.100), encoded by ERR1204059.contigs.RAST.CDS.1450 or ERR1204059.contigs.RAST.CDS.294 or ERR1204059.contigs.RAST.CDS.741. MetaNetX MNXR27650.
- 12-methyl-3-hydroxy-tetra-decanoyl-ACP -> 12-methyl-trans-tetra-dec-2-enoyl-ACP + H2O in the cytosol. 12-methyl-3-hydroxy-tetra-decanoyl-ACP hydro-lyase (EC 4.2.1.59), no gene assigned. MetaNetX MNXR27651.
- 12-methyl-trans-tetra-dec-2-enoyl-ACP + H+ + NADH -> 12-methyl-tetra-decanoyl-ACP + NAD+ in the cytosol. 12-methyl-trans-tetra-dec-2-enoyl-ACPNAD+ oxidoreductase (A-specific) (EC 1.3.1.9), no gene assigned. MetaNetX MNXR27711.
- 12-methyl-tetra-decanoyl-ACP + H+ + Malonyl-[acyl-carrier protein] -> 14-methyl-3-oxo-hexa-decanoyl-ACP + acyl carrier protein + CO2 in the cytosol. 12-methyl-tetra-decanoyl-ACPmalonyl-[acyl-carrier-protein] C-acyltransferase (decarboxylating) (EC 2.3.1.41), encoded by ERR1204059.contigs.RAST.CDS.1451 and ERR1204059.contigs.RAST.CDS.1446. MetaNetX MNXR47559.
- 14-methyl-3-oxo-hexa-decanoyl-ACP + H+ + NADPH <-> 14-methyl-3-hydroxy-hexa-decanoyl-ACP + NADP+ in the cytosol. 14-methyl-3-oxo-hexa-decanoyl-ACPNADP+ oxidoreductase (EC 1.1.1.100), encoded by ERR1204059.contigs.RAST.CDS.294 or ERR1204059.contigs.RAST.CDS.741 or ERR1204059.contigs.RAST.CDS.1450. MetaNetX MNXR27654.
- 14-methyl-3-hydroxy-hexa-decanoyl-ACP -> 14-methyl-trans-hexa-dec-2-enoyl-ACP + H2O in the cytosol. 14-methyl-3-hydroxy-hexa-decanoyl-ACP hydro-lyase (EC 4.2.1.59), no gene assigned. MetaNetX MNXR27655.
- 14-methyl-trans-hexa-dec-2-enoyl-ACP + H+ + NADPH -> 14-methyl-hexa-decanoyl-ACP + NADP+ in the cytosol. 14mtpalm2eACP[c][e]:nad[c]P+ oxidoreductase (A-specific) (EC 1.3.1.10), no gene assigned. MetaNetX MNXR27656.
- 4-methyl-pentanoyl-ACP + H+ + Malonyl-[acyl-carrier protein] -> 6-methyl-3-oxo-heptanoyl-ACP + acyl carrier protein + CO2 in the cytosol. 4-methyl-pentanoyl-ACPmalonyl-[acyl-carrier-protein] C-acyltransferase (decarboxylating) (EC 2.3.1.41), encoded by ERR1204059.contigs.RAST.CDS.1451 and ERR1204059.contigs.RAST.CDS.1446. MetaNetX MNXR47569.
- 6-methyl-3-oxo-heptanoyl-ACP + H+ + NADPH <-> 6-methyl-3-hydroxy-heptanoyl-ACP + NADP+ in the cytosol. 6-methyl-3-oxo-heptanoyl-ACPNADP+ oxidoreductase (EC 1.1.1.100), encoded by ERR1204059.contigs.RAST.CDS.1450 or ERR1204059.contigs.RAST.CDS.741 or ERR1204059.contigs.RAST.CDS.294. MetaNetX MNXR27688.
- Butyryl-ACP (n-C4:0ACP) + H+ + Malonyl-[acyl-carrier protein] -> 3-Oxohexanoyl-[acyl-carrier protein] + acyl carrier protein + CO2 in the cytosol. 3-oxoacyl-[acyl-carrier-protein] synthase (n-C6:0) (EC 2.3.1.41), encoded by ERR1204059.contigs.RAST.CDS.1446 and ERR1204059.contigs.RAST.CDS.1451. MetaNetX MNXR81385.
- 3-Oxohexanoyl-[acyl-carrier protein] + H+ + NADPH <-> (R)-3-Hydroxyhexanoyl-[acyl-carrier protein] + NADP+ in the cytosol. 3-oxoacyl-[acyl-carrier-protein] reductase (n-C6:0) (EC 1.1.1.100), encoded by ERR1204059.contigs.RAST.CDS.294 or ERR1204059.contigs.RAST.CDS.741 or ERR1204059.contigs.RAST.CDS.1450. MetaNetX MNXR68190.
- 6-methyl-heptanoyl-ACP + H+ + Malonyl-[acyl-carrier protein] -> 8-methyl-3-oxo-nonanoyl-ACP + acyl carrier protein + CO2 in the cytosol. 6-methyl-heptanoyl-ACPmalonyl-[acyl-carrier-protein] C-acyltransferase (decarboxylating) (EC 2.3.1.41), encoded by ERR1204059.contigs.RAST.CDS.1446 and ERR1204059.contigs.RAST.CDS.1451. MetaNetX MNXR47570.
- 8-methyl-3-oxo-nonanoyl-ACP + H+ + NADPH <-> 8-methyl-3-hydroxy-nonanoyl-ACP + NADP+ in the cytosol. 8-methyl-3-oxo-nonanoyl-ACPNADP+ oxidoreductase (EC 1.1.1.100), encoded by ERR1204059.contigs.RAST.CDS.1450 or ERR1204059.contigs.RAST.CDS.741 or ERR1204059.contigs.RAST.CDS.294. MetaNetX MNXR27692.
- H+ + Hexanoyl-ACP (n-C6:0ACP) + Malonyl-[acyl-carrier protein] -> 3-Oxooctanoyl-[acyl-carrier protein] + acyl carrier protein + CO2 in the cytosol. 3-oxoacyl-[acyl-carrier-protein] synthase (n-C8:0) (EC 2.3.1.41), encoded by ERR1204059.contigs.RAST.CDS.1446 and ERR1204059.contigs.RAST.CDS.1451. MetaNetX MNXR81386.
- 3-Oxooctanoyl-[acyl-carrier protein] + H+ + NADPH <-> (R)-3-Hydroxyoctanoyl-[acyl-carrier protein] + NADP+ in the cytosol. 3-oxoacyl-[acyl-carrier-protein] reductase (n-C8:0) (EC 1.1.1.100), encoded by ERR1204059.contigs.RAST.CDS.1450 or ERR1204059.contigs.RAST.CDS.741 or ERR1204059.contigs.RAST.CDS.294. MetaNetX MNXR68191.
- 8-methyl-nonanoyl-ACP + H+ + Malonyl-[acyl-carrier protein] -> 10-methyl-3-oxo-undecanoyl-ACP + acyl carrier protein + CO2 in the cytosol. 8-methyl-nonanoyl-ACPmalonyl-[acyl-carrier-protein] C-acyltransferase (decarboxylating) (EC 2.3.1.41), encoded by ERR1204059.contigs.RAST.CDS.1451 and ERR1204059.contigs.RAST.CDS.1446. MetaNetX MNXR47571.
- 10-methyl-3-oxo-undecanoyl-ACP + H+ + NADPH <-> 10-methyl-3-hydroxy-undecanoyl-ACP + NADP+ in the cytosol. 10-methyl-3-oxo-undecanoyl-ACPNADP+ oxidoreductase (EC 1.1.1.100), encoded by ERR1204059.contigs.RAST.CDS.1450 or ERR1204059.contigs.RAST.CDS.294 or ERR1204059.contigs.RAST.CDS.741. MetaNetX MNXR27696.
- (S)-3-hydroxybutanoyl-CoA(4-) <-> crotonoyl-CoA(4-) + H2O in the cytosol. 3-hydroxyacyl-CoA dehydratase (3-hydroxybutanoyl-CoA) (EC 4.2.1.17), encoded by ERR1204059.contigs.RAST.CDS.230. MetaNetX MNXR1863.
- (R)-3-hydroxybutanoyl-CoA(4-) <-> crotonoyl-CoA(4-) + H2O in the cytosol. 3-hydroxyacyl-CoA ((R)-3-hydroxybutanoyl-CoA) (EC 4.2.1.55), encoded by ERR1204059.contigs.RAST.CDS.1281. MetaNetX MNXR154.
- 2-Methylprop-2-enoyl-CoA + H2O -> (S)-3-Hydroxyisobutyryl-CoA in the cytosol. 3-hydroxyacyl-CoA dehydratase (3-hydroxyisobutyryl-CoA) (EC 4.2.1.17), encoded by ERR1204059.contigs.RAST.CDS.230. MetaNetX MNXR32870.
- (S)-3-Hydroxyoctanoyl-CoA <-> H2O + trans-Oct-2-enoyl-CoA in the cytosol. 3-hydroxyacyl-CoA dehydratase (3-hydroxyoctanoyl-CoA) (EC 4.2.1.17), encoded by ERR1204059.contigs.RAST.CDS.230. MetaNetX MNXR1867.
- (S)-3-Hydroxydecanoyl-CoA <-> trans-Dec-2-enoyl-CoA + H2O in the cytosol. 3-hydroxyacyl-CoA dehydratase (3-hydroxydecanoyl-CoA) (EC 4.2.1.17), encoded by ERR1204059.contigs.RAST.CDS.230. MetaNetX MNXR1868.
- (S)-3-Hydroxydodecanoyl-CoA <-> trans-Dodec-2-enoyl-CoA + H2O in the cytosol. 3-hydroxyacyl-CoA dehydratase (3-hydroxydodecanoyl-CoA) (EC 4.2.1.17), encoded by ERR1204059.contigs.RAST.CDS.230. MetaNetX MNXR1869.
- (S)-3-Hydroxytetradecanoyl-CoA <-> H2O + trans-Tetradec-2-enoyl-CoA in the cytosol. 3-hydroxyacyl-CoA dehydratase (3-hydroxytetradecanoyl-CoA) (EC 4.2.1.17), encoded by ERR1204059.contigs.RAST.CDS.230. MetaNetX MNXR1870.
- (S)-3-Hydroxyhexadecanoyl-CoA <-> H2O + trans-Hexadec-2-enoyl-CoA in the cytosol. 3-hydroxyacyl-CoA dehydratase (3-hydroxyhexadecanoyl-CoA) (EC 4.2.1.17), encoded by ERR1204059.contigs.RAST.CDS.230. MetaNetX MNXR1871.
- 2-methylcrotonoyl-CoA(4-) + H2O <-> (2S,3S)-3-hydroxy-2-methylbutanoyl-CoA(4-) in the cytosol. 2-Methylprop-2-enoyl-CoA (2-Methylbut-2-enoyl-CoA) (EC 4.2.1.17), encoded by ERR1204059.contigs.RAST.CDS.230. MetaNetX MNXR1873.
- ATP + CoA + tetradecanoate (n-C14:0) -> AMP + Diphosphate + Tetradecanoyl-CoA (n-C14:0CoA) in the cytosol. Fatty-Acid- Coenzyme A Ligase (Tetradecanoate) (EC 6.2.1.3), encoded by ERR1204059.contigs.RAST.CDS.239.
- ATP + CoA + Hexadecanoate (n-C16:0) -> AMP + Palmitoyl-CoA (n-C16:0CoA) + Diphosphate in the cytosol. C160 Fatty Acid Activation (EC 6.2.1.3), encoded by ERR1204059.contigs.RAST.CDS.239.
- ATP + CoA + Hexadecenoate (n-C16:1) <-> AMP + Hexadecenoyl-CoA (n-C16:1CoA) + Diphosphate in the cytosol. Fatty-Acid- Coenzyme A Ligase (Hexadecenoate), encoded by ERR1204059.contigs.RAST.CDS.239. MetaNetX MNXR99156.
- ATP + CoA + octadecanoate (n-C18:0) -> AMP + Diphosphate + Stearoyl-CoA (n-C18:0CoA) in the cytosol. C180 Fatty Acid Activation (EC 6.2.1.3), encoded by ERR1204059.contigs.RAST.CDS.239.
- ATP + CoA + octadecenoate (n-C18:1) -> AMP + Octadecenoyl-CoA (n-C18:1CoA) + Diphosphate in the cytosol. C181 Fatty Acid Activation (EC 6.2.1.3), encoded by ERR1204059.contigs.RAST.CDS.239.
- ATP + CoA + Fatty acid (Anteiso-C15:0) <-> fa4coa,Anteiso-C15:0 CoA Anteisopentadecanoyl-CoA + AMP + Diphosphate in the cytosol. fatty-acid--CoA ligase (ANTEISO15) (EC 6.2.1.3), encoded by ERR1204059.contigs.RAST.CDS.239. MetaNetX MNXR27602.
- ATP + CoA + Fatty acid (Anteiso-C17:0) <-> fa12coa,Anteiso-C17:0 CoA Anteisoheptadecanoyl-CoA + AMP + Diphosphate in the cytosol. fatty-acid--CoA ligase (ANTEISO17) (EC 6.2.1.3), encoded by ERR1204059.contigs.RAST.CDS.239. MetaNetX MNXR27605.
- ATP + CoA + Fatty acid (Iso-C14:0) <-> AMP + fa1coa,Iso-C14:0 CoA Isotetradecanoyl-CoA + Diphosphate in the cytosol. fatty-acid--CoA ligase (ISO14) (EC 6.2.1.3), encoded by ERR1204059.contigs.RAST.CDS.239. MetaNetX MNXR27601.
- ATP + CoA + Fatty acid (Iso-C15:0) <-> AMP + fa3coa,Iso-C15:0 CoA Isopentadecanoyl-CoA + Diphosphate in the cytosol. fatty-acid--CoA ligase (ISO15) (EC 6.2.1.3), encoded by ERR1204059.contigs.RAST.CDS.239. MetaNetX MNXR27603.
- ATP + CoA + Fatty acid (iso-C16:0) <-> AMP + fa6coa,Iso-C16:0 CoA Isohexadecanoyl-CoA + Diphosphate in the cytosol. fatty-acid--CoA ligase (ISO16) (EC 6.2.1.3), encoded by ERR1204059.contigs.RAST.CDS.239. MetaNetX MNXR27604.
- ATP + CoA + Fatty acid (Iso-C17:0) <-> AMP + fa11coa, Iso-C17:0 CoA Isoheptadecanoyl-CoA + Diphosphate in the cytosol. fatty-acid--CoA ligase (ISO17) (EC 6.2.1.3), encoded by ERR1204059.contigs.RAST.CDS.239. MetaNetX MNXR27606.
- Acetyl-ACP + H+ + Malonyl-[acyl-carrier protein] -> acyl carrier protein + Acetoacetyl-ACP + CO2 in the cytosol. beta-ketoacyl-ACP synthase (EC 2.3.1.41), encoded by ERR1204059.contigs.RAST.CDS.1451 and ERR1204059.contigs.RAST.CDS.1446. MetaNetX MNXR83172.
- Acetoacetyl-ACP + H+ + NADPH <-> (3R)-3-Hydroxyacyl-[acyl-carrier protein] + NADP+ in the cytosol. 3-oxoacyl-[acyl-carrier-protein] reductase (n-C4:0) (EC 1.1.1.100), encoded by ERR1204059.contigs.RAST.CDS.1450 or ERR1204059.contigs.RAST.CDS.741 or ERR1204059.contigs.RAST.CDS.294. MetaNetX MNXR74285.